Lactobacillus reuteri CF48-3A (Tjmoutinho/Lactobacillus): Nicotinate and nicotinamide metabolism
Organism: Limosilactobacillus reuteri CF48-3A
13 reactions and 11 genes.
The model file names no subsystems; reactions are grouped by the subsystem or pathway that their identifiers have in BiGG, VMH, KEGG or MetaCyc, so a group may be only a fragment of its pathway.

1. ATP:NAD+ 2'-phosphotransferase, EC 2.7.1.23
   ATP + NAD <=> NADP + ADP + H+  (cytosol)
   Genes: 525341_._3_._peg_._1692

2. 2,6-dihydroxypseudooxynicotinehydrolase, EC 3.7.1.-, 3.7.1.19
   H2O + 2,6-Dihydroxypseudooxynicotine <=> H+ + 2,6-Dihydroxypyridine + 4-Methylaminobutyrate  (cytosol)
   Genes: 525341_._3_._peg_._65

3. Nicotinate D-ribonucleotide phosphohydrolase, EC 3.1.3.5
   H2O + Nicotinate ribonucleotide => Phosphate + Nicotinate D-ribonucleoside  (cytosol)
   Genes: 525341_._3_._peg_._1761

4. Nicotinate D-ribonucleoside:orthophosphate ribosyltransferase, EC 2.4.2.1
   Phosphate + Nicotinate D-ribonucleoside <=> H+ + Niacin + Ribose 1-phosphate  (cytosol)
   Genes: 525341_._3_._peg_._314

5. Nicotinate D-ribonucleotide:diphosphate phosphoribosyltransferase, EC 2.4.2.11
   PPi + Nicotinate ribonucleotide <=> PRPP + Niacin  (cytosol)
   Genes: 525341_._3_._peg_._1377 or 525341_._3_._peg_._442

6. Nicotinate-nucleotide:pyrophosphate phosphoribosyltransferase (carboxylating), EC 2.4.2.19
   H+ + PRPP + Quinolinate => CO2 + PPi + Nicotinate ribonucleotide  (cytosol)
   Genes: 525341_._3_._peg_._1949

7. ATP:nicotinamide-nucleotide adenylyltransferase, EC 2.7.7.1, 2.7.7.18
   ATP + Nicotinate ribonucleotide <=> PPi + Deamido-NAD  (cytosol)
   Genes: 525341_._3_._peg_._716 or 525341_._3_._peg_._716

8. deamido-NAD+:ammonia ligase (AMP-forming), EC 6.3.1.5, 6.3.5.1
   ATP + NH3 + Deamido-NAD => NAD + PPi + AMP + 2 H+  (cytosol)
   Genes: 525341_._3_._peg_._441

9. N-Ribosylnicotinamide:orthophosphate ribosyltransferase, EC 2.4.2.1
   Phosphate + N-Ribosylnicotinamide <=> H+ + Nicotinamide + Ribose 1-phosphate  (cytosol)
   Genes: 525341_._3_._peg_._314

10. Nicotinamide amidohydrolase, EC 3.5.1.19, 3.5.1.4
   H2O + Nicotinamide => NH3 + Niacin  (cytosol)
   Genes: 525341_._3_._peg_._1378

11. Nicotinamide ribonucleotide phosphohydrolase, EC 3.1.3.5
   H2O + Nicotinamide ribonucleotide => Phosphate + N-Ribosylnicotinamide  (cytosol)
   Genes: 525341_._3_._peg_._1761

12. ATP:N-ribosylnicotinamide 5'-phosphotransferase, EC 2.7.1.22
   ATP + N-Ribosylnicotinamide <=> ADP + H+ + Nicotinamide ribonucleotide  (cytosol)
   Genes: 525341_._3_._peg_._959

13. ATP:nicotinamide-nucleotide adenylyltransferase, EC 2.7.7.1, 2.7.7.18
   ATP + Nicotinamide ribonucleotide <=> NAD + PPi  (cytosol)
   Genes: 525341_._3_._peg_._716

Genes: 525341_._3_._peg_._1761, 525341_._3_._peg_._1949, 525341_._3_._peg_._1378, 525341_._3_._peg_._716, 525341_._3_._peg_._314, 525341_._3_._peg_._1377, 525341_._3_._peg_._442, 525341_._3_._peg_._959, 525341_._3_._peg_._1692, 525341_._3_._peg_._65, 525341_._3_._peg_._441